# Metabolic pathways - Marinobacter sp. BSs20148 (part 7 of 8)
KEGG pathway mbs01100
Organism: Marinobacter sp. BSs20148 (Prokaryotes > Bacteria > other Gammaproteobacteria > Marinobacter)
Derived from the reference map by orthology, which does not show that the pathway is active here.

Further reactions
* ATP <=> 3',5'-Cyclic AMP. ATP <=> 3',5'-Cyclic AMP + Diphosphate (R00089, EC 4.6.1.1). Catalysed by adenylate cyclase: cyaA.
* 3',5'-Cyclic AMP <=> AMP. 3',5'-Cyclic AMP + H2O <=> AMP (R00191, EC 3.1.4.53). Catalysed by 3',5'-cyclic-AMP phosphodiesterase: MRBBS_0673.
* dATP <=> dADP. dATP + Pyruvate <=> dADP + Phosphoenolpyruvate (R01138, EC 2.7.1.40). Catalysed by pyruvate kinase: pykA.
* dADP <=> dAMP. ATP + dAMP <=> ADP + dADP (R01547, EC 2.7.4.3). Catalysed by adenylate kinase: adk.
* dAMP <=> Deoxyadenosine. dAMP + H2O <=> Deoxyadenosine + Orthophosphate (R02088, EC 3.1.3.5, 3.1.3.89). Catalysed by 5'/3'-nucleotidase: surE, surE1; 5'-deoxynucleotidase: yfbR.
* Methanesulfonic acid <=> Sulfite. Methanesulfonic acid + NADH + H+ + Oxygen <=> Formaldehyde + NAD+ + Sulfite + H2O (R09513, EC 1.14.13.111). Catalysed by toluene monooxygenase electron transfer component: tmoF.
* Cob(I)yrinate a,c diamide <=> Adenosyl cobyrinate a,c diamide. Cob(I)yrinate a,c diamide + ATP <=> Adenosyl cobyrinate a,c diamide + Triphosphate (R05220, EC 2.5.1.17). Catalysed by cob(I)alamin adenosyltransferase: yvqK; cob(I)alamin adenosyltransferase: cobO.
* 1-(5'-Phosphoribosyl)-5-amino-4-imidazolecarboxamide <=> 5-Amino-4-imidazolecarboxyamide. 1-(5'-Phosphoribosyl)-5-amino-4-imidazolecarboxamide + Diphosphate <=> 5-Amino-4-imidazolecarboxyamide + 5-Phospho-alpha-D-ribose 1-diphosphate (R04378, EC 2.4.2.7). Catalysed by adenine phosphoribosyltransferase: apt.
* IMP <=> Hypoxanthine. IMP + Diphosphate <=> Hypoxanthine + 5-Phospho-alpha-D-ribose 1-diphosphate (R01132, EC 2.4.2.8). Catalysed by hypoxanthine phosphoribosyltransferase: hpt.
* Dimethylallyl diphosphate <=> tRNA containing 6-isopentenyladenosine. Dimethylallyl diphosphate + tRNA adenine <=> Diphosphate + tRNA containing 6-isopentenyladenosine (R01122, EC 2.5.1.75). Catalysed by tRNA dimethylallyltransferase: miaA (MRBBS_2754).
* 3-Methyl-2-oxobutanoic acid <=> L-Valine. L-Valine + Pyruvate <=> 3-Methyl-2-oxobutanoic acid + L-Alanine (R01215, EC 2.6.1.66). Catalysed by valine--pyruvate aminotransferase: avtA (MRBBS_1454); alanine-synthesizing transaminase: yfbQ.
* 3-Methyl-2-oxobutanoic acid <=> L-Valine. L-Valine + H2O + NAD+ <=> 3-Methyl-2-oxobutanoic acid + Ammonia + NADH + H+ (R01434, EC 1.4.1.9). Catalysed by leucine dehydrogenase: ldh (MRBBS_3059).
* 3-Methyl-2-oxobutanoic acid <=> [Dihydrolipoyllysine-residue (2-methylpropanoyl)transferase] S-(2-methylpropanoyl)dihydrolipoyllysine. 3-Methyl-2-oxobutanoic acid + Enzyme N6-(lipoyl)lysine <=> [Dihydrolipoyllysine-residue (2-methylpropanoyl)transferase] S-(2-methylpropanoyl)dihydrolipoyllysine + CO2 (R01701, EC 1.2.4.4). Catalysed by 2-oxoisovalerate dehydrogenase E1 component subunit alpha: bkdA; 2-oxoisovalerate dehydrogenase E1 component subunit beta: bkdB.
* 2-Oxobutanoate <=> 2-(alpha-Hydroxypropyl)thiamine diphosphate. 2-Oxobutanoate + Thiamin diphosphate <=> 2-(alpha-Hydroxypropyl)thiamine diphosphate + CO2 (R10996, EC 1.2.4.4). Catalysed by 2-oxoisovalerate dehydrogenase E1 component subunit alpha: bkdA; 2-oxoisovalerate dehydrogenase E1 component subunit beta: bkdB.
* 2-(alpha-Hydroxypropyl)thiamine diphosphate <=> Enzyme N6-(S-propyldihydrolipoyl)lysine. 2-(alpha-Hydroxypropyl)thiamine diphosphate + Enzyme N6-(lipoyl)lysine <=> Enzyme N6-(S-propyldihydrolipoyl)lysine + Thiamin diphosphate (R10997, EC 1.2.4.4). Catalysed by 2-oxoisovalerate dehydrogenase E1 component subunit alpha: bkdA; 2-oxoisovalerate dehydrogenase E1 component subunit beta: bkdB.
* (S)-3-Methyl-2-oxopentanoic acid <=> L-Isoleucine. L-Isoleucine + NAD+ + H2O <=> (S)-3-Methyl-2-oxopentanoic acid + Ammonia + NADH + H+ (R02196, EC 1.4.1.9). Catalysed by leucine dehydrogenase: ldh.
* (S)-3-Methyl-2-oxopentanoic acid <=> [Dihydrolipoyllysine-residue (2-methylpropanoyl)transferase] S-(2-methylbutanoyl)dihydrolipoyllysine. (S)-3-Methyl-2-oxopentanoic acid + Enzyme N6-(lipoyl)lysine <=> [Dihydrolipoyllysine-residue (2-methylpropanoyl)transferase] S-(2-methylbutanoyl)dihydrolipoyllysine + CO2 (R04225, EC 1.2.4.4). Catalysed by 2-oxoisovalerate dehydrogenase E1 component subunit alpha: bkdA; 2-oxoisovalerate dehydrogenase E1 component subunit beta: bkdB.
* (S)-2-Methylbutanoyl-CoA <=> [Dihydrolipoyllysine-residue (2-methylpropanoyl)transferase] S-(2-methylbutanoyl)dihydrolipoyllysine. (S)-2-Methylbutanoyl-CoA + Enzyme N6-(dihydrolipoyl)lysine <=> CoA + [Dihydrolipoyllysine-residue (2-methylpropanoyl)transferase] S-(2-methylbutanoyl)dihydrolipoyllysine (R03174, EC 2.3.1.168). Catalysed by 2-oxoisovalerate dehydrogenase E2 component (dihydrolipoyl transacylase): MRBBS_2858.
* D-Fructose <=> D-Fructose 6-phosphate. ATP + D-Fructose <=> ADP + D-Fructose 6-phosphate (R00760, EC 2.7.1.4). Catalysed by fructokinase: mak (MRBBS_2291).
* D-Fructose 1-phosphate <=> Glycerone phosphate. D-Fructose 1-phosphate <=> Glycerone phosphate + D-Glyceraldehyde (R02568, EC 4.1.2.13). Catalysed by fructose-bisphosphate aldolase, class I: MRBBS_0911; fructose-bisphosphate aldolase, class II: fba.
* CTP <=> CMP. CTP + H2O <=> CMP + Diphosphate (R00515, EC 3.6.1.9, 3.6.1.-). Catalysed by nucleoside triphosphate diphosphatase: mazG; nucleoside triphosphate pyrophosphatase: MRBBS_2706.
* CMP <=> Cytosine. CMP + H2O <=> Cytosine + D-Ribose 5-phosphate (R00510, EC 3.2.2.10). Catalysed by pyrimidine/purine-5'-nucleotide nucleosidase: ygdH.
* CMP <=> Cytidine. CMP + H2O <=> Cytidine + Orthophosphate (R00511, EC 3.1.3.5). Catalysed by 5'/3'-nucleotidase: surE, surE1.
* Uracil <=> Cytosine. Cytosine + H2O <=> Uracil + Ammonia (R00974, EC 3.5.4.1). Catalysed by cytosine/creatinine deaminase: codA (MRBBS_2898), codA (MRBBS_2960).
* Cytidine <=> Cytosine. Cytidine + Orthophosphate <=> Cytosine + alpha-D-Ribose 1-phosphate (R02296, EC 2.4.2.2). Catalysed by purine/pyrimidine-nucleoside phosphorylase: MRBBS_2815.
* CDP <=> CMP. ATP + CMP <=> ADP + CDP (R00512, EC 2.7.4.25). Catalysed by CMP/dCMP kinase: cmk (MRBBS_1524).
* dCTP <=> dUTP. dCTP + H2O <=> dUTP + Ammonia (R02325, EC 3.5.4.13). Catalysed by dCTP deaminase: dcd (MRBBS_1452).
* dUDP <=> dUMP. ATP + dUMP <=> ADP + dUDP (R02098, EC 2.7.4.9). Catalysed by dTMP kinase: tmk.
* Glutaconyl-1-CoA <=> Crotonoyl-CoA. Glutaconyl-1-CoA <=> Crotonoyl-CoA + CO2 (R03028, EC 1.3.8.6, 7.2.4.5). Catalysed by carboxybiotin decarboxylase: oadB.
* L-Serine <=> D-Serine (R00589, EC 5.1.1.10). Catalysed by amino-acid racemase: ygeA.
* L-Serine <=> Dehydroalanine. L-Serine <=> Dehydroalanine + H2O (R00590, EC 4.3.1.17). Catalysed by L-serine dehydratase: sdaA.
* L-Serine <=> 5,10-Methylenetetrahydromethanopterin. L-Serine + 5,6,7,8-Tetrahydromethanopterin <=> 5,10-Methylenetetrahydromethanopterin + Glycine + H2O (R09099, EC 2.1.2.1). Catalysed by glycine hydroxymethyltransferase: glyA.
* N-Acetyl-D-glucosamine <=> N-Acetyl-alpha-D-glucosamine 1-phosphate. N-Acetyl-D-glucosamine + ATP <=> N-Acetyl-alpha-D-glucosamine 1-phosphate + ADP (R08968, EC 2.7.1.162, 2.7.1.-). Catalysed by N-acetylmuramate 1-kinase: MRBBS_3531.
* Uroporphyrinogen I <=> Coproporphyrinogen I. Uroporphyrinogen I <=> Coproporphyrinogen I + 4 CO2 (R04972, EC 4.1.1.37). Catalysed by uroporphyrinogen decarboxylase: hemE.
* Heme <=> Heme O. Heme + H2O + trans,trans-Farnesyl diphosphate <=> Heme O + Diphosphate (R07411, EC 2.5.1.141). Catalysed by heme o synthase: cyoE (MRBBS_0068).
* Heme O <=> Heme A. Heme O + H2O + 2 Acceptor <=> Heme A + 2 Reduced acceptor (R07412, EC 1.17.99.9). Catalysed by heme a synthase: ctaA (MRBBS_0067).
* Hydroxyproline <=> L-1-Pyrroline-3-hydroxy-5-carboxylate. Hydroxyproline + NAD+ <=> L-1-Pyrroline-3-hydroxy-5-carboxylate + NADH + H+ (R03291, EC 1.5.1.2). Catalysed by pyrroline-5-carboxylate reductase: proC.
* Hydroxyproline <=> L-1-Pyrroline-3-hydroxy-5-carboxylate. Hydroxyproline + NADP+ <=> L-1-Pyrroline-3-hydroxy-5-carboxylate + NADPH + H+ (R03293, EC 1.5.1.2). Catalysed by pyrroline-5-carboxylate reductase: proC.
* alpha-D-Ribose 1-phosphate <=> D-Ribose 5-phosphate (R01057, EC 5.4.2.2). Catalysed by phosphomannomutase / phosphoglucomutase: algC.
* UMP <=> UTP. UTP + H2O <=> UMP + Diphosphate (R00662, EC 3.6.1.9, 3.6.1.-). Catalysed by nucleoside triphosphate diphosphatase: mazG; nucleoside triphosphate pyrophosphatase: MRBBS_2706; UTP pyrophosphatase: ygjP (MRBBS_1875).
* UMP <=> Uridine. UMP + H2O <=> Uridine + Orthophosphate (R00963, EC 3.1.3.5). Catalysed by 5'/3'-nucleotidase: surE, surE1.
* UMP <=> Uracil. UMP + Diphosphate <=> Uracil + 5-Phospho-alpha-D-ribose 1-diphosphate (R00966, EC 2.4.2.9). Catalysed by uracil phosphoribosyltransferase: upp (MRBBS_1015); pyrimidine operon attenuation protein / uracil phosphoribosyltransferase: pyrR (MRBBS_3674).
* UMP <=> Uracil. UMP + H2O <=> Uracil + D-Ribose 5-phosphate (R12955, EC 3.2.2.10). Catalysed by pyrimidine/purine-5'-nucleotide nucleosidase: ygdH.
* Thiamin diphosphate <=> Thiamin monophosphate. Thiamin diphosphate + H2O <=> Thiamin monophosphate + Orthophosphate (R00615, EC 3.6.1.-). Catalysed by ribosome biogenesis GTPase / thiamine phosphate phosphatase: rsgA.
* Thiamin diphosphate <=> Thiamin triphosphate. Thiamin diphosphate + ADP <=> Thiamin triphosphate + AMP (R11319, EC 2.7.4.3). Catalysed by adenylate kinase: adk.
* Inositol 1-phosphate <=> myo-Inositol. Inositol 1-phosphate + H2O <=> myo-Inositol + Orthophosphate (R01185, EC 3.1.3.25). Catalysed by myo-inositol-1(or 4)-monophosphatase: suhB.
* Triacylated phosphatidyl-myo-inositol monomannoside <=> Triacylated phosphatidyl-myo-inositol dimannoside. GDP-D-mannose + Triacylated phosphatidyl-myo-inositol monomannoside <=> GDP + Triacylated phosphatidyl-myo-inositol dimannoside (R12041, EC 2.4.1.346). Catalysed by phosphatidyl-myo-inositol dimannoside synthase: pimB (MRBBS_2200).
* Phosphatidyl-myo-inositol monomannoside <=> Phosphatidyl-myo-inositol dimannoside. GDP-D-mannose + Phosphatidyl-myo-inositol monomannoside <=> GDP + Phosphatidyl-myo-inositol dimannoside (R12040, EC 2.4.1.346). Catalysed by phosphatidyl-myo-inositol dimannoside synthase: pimB.
* Menaquinone <=> Menaquinol. Menaquinone + H+ + NADH <=> Menaquinol + NAD+ (R02964, EC 1.6.5.2). Catalysed by NAD(P)H dehydrogenase (quinone): wrbA (MRBBS_1422).
* 2-Polyprenyl-6-methoxyphenol <=> 2-Polyprenyl-6-methoxy-1,4-benzoquinone. 2-Polyprenyl-6-methoxyphenol + Oxygen <=> 2-Polyprenyl-6-methoxy-1,4-benzoquinone + H2O (R08773, EC 1.14.13.-). Catalysed by 2-octaprenyl-6-methoxyphenol hydroxylase: ubiH.
* 2-Polyprenyl-6-methoxy-1,4-benzoquinone <=> 2-Polyprenyl-3-methyl-6-methoxy-1,4-benzoquinone. 2-Polyprenyl-6-methoxy-1,4-benzoquinone + S-Adenosyl-L-methionine <=> 2-Polyprenyl-3-methyl-6-methoxy-1,4-benzoquinone + S-Adenosyl-L-homocysteine (R08774). Catalysed by demethylmenaquinone methyltransferase / 2-methoxy-6-polyprenyl-1,4-benzoquinol methylase: ubiE.
* 2-Polyprenyl-3-methyl-6-methoxy-1,4-benzoquinone <=> 2-Polyprenyl-3-methyl-5-hydroxy-6-methoxy-1,4-benzoquinone. 2-Polyprenyl-3-methyl-6-methoxy-1,4-benzoquinone + Reduced acceptor + Oxygen <=> 2-Polyprenyl-3-methyl-5-hydroxy-6-methoxy-1,4-benzoquinone + Acceptor + H2O (R08775, EC 1.14.13.-). Catalysed by 3-demethoxyubiquinol 3-hydroxylase: ubiF; 3-demethoxyubiquinol 3-hydroxylase: coq7.
* Links Ubiquinol and Ubiquinone. 2 Ubiquinol + Oxygen + 4 H+ <=> 2 Ubiquinone + 2 H2O + 4 H+ (R11325, EC 7.1.1.7). Catalysed by cytochrome bd ubiquinol oxidase subunit I: cydA (MRBBS_2055); cytochrome bd ubiquinol oxidase subunit II: cydB (MRBBS_2056).
* Carboxynorspermidine <=> Norspermidine. Carboxynorspermidine <=> Norspermidine + CO2 (R09082, EC 4.1.1.96). Catalysed by carboxynorspermidine decarboxylase: lysA (MRBBS_0908).
* L-Homocysteine <=> Hydrogen sulfide. L-Homocysteine + H2O <=> Hydrogen sulfide + Ammonia + 2-Oxobutanoate (R01283, EC 4.4.1.2). Catalysed by cystathionine gamma-lyase / homocysteine desulfhydrase: mdeA.
* meso-2,6-Diaminoheptanedioate <=> UDP-N-acetylmuramoyl-L-alanyl-gamma-D-glutamyl-meso-2,6-diaminopimelate. ATP + UDP-N-acetylmuramoyl-L-alanyl-D-glutamate + meso-2,6-Diaminoheptanedioate <=> ADP + Orthophosphate + UDP-N-acetylmuramoyl-L-alanyl-gamma-D-glutamyl-meso-2,6-diaminopimelate (R02788, EC 6.3.2.13). Catalysed by UDP-N-acetylmuramoyl-L-alanyl-D-glutamate--2,6-diaminopimelate ligase: murE (MRBBS_0766).
* UDP-N-acetylmuramoyl-L-alanyl-gamma-D-glutamyl-meso-2,6-diaminopimelate <=> UDP-N-acetylmuramoyl-L-alanyl-D-glutamyl-6-carboxy-L-lysyl-D-alanyl-D-alanine. ATP + UDP-N-acetylmuramoyl-L-alanyl-gamma-D-glutamyl-meso-2,6-diaminopimelate + D-Alanyl-D-alanine <=> ADP + Orthophosphate + UDP-N-acetylmuramoyl-L-alanyl-D-glutamyl-6-carboxy-L-lysyl-D-alanyl-D-alanine (R04617, EC 6.3.2.10). Catalysed by UDP-N-acetylmuramoyl-tripeptide--D-alanyl-D-alanine ligase: murF (MRBBS_0767).
* UDP-N-acetylmuramoyl-L-alanyl-D-glutamyl-6-carboxy-L-lysyl-D-alanyl-D-alanine <=> Undecaprenyl-diphospho-N-acetylmuramoyl-L-alanyl-D-glutamyl-meso-2,6-diaminopimeloyl-D-alanyl-D-alanine. UDP-N-acetylmuramoyl-L-alanyl-D-glutamyl-6-carboxy-L-lysyl-D-alanyl-D-alanine + di-trans,poly-cis-Undecaprenyl phosphate <=> UMP + Undecaprenyl-diphospho-N-acetylmuramoyl-L-alanyl-D-glutamyl-meso-2,6-diaminopimeloyl-D-alanyl-D-alanine (R05630, EC 2.7.8.13). Catalysed by phospho-N-acetylmuramoyl-pentapeptide-transferase: mraY (MRBBS_0768).
* Undecaprenyl-diphospho-N-acetylmuramoyl-L-alanyl-D-glutamyl-meso-2,6-diaminopimeloyl-D-alanyl-D-alanine <=> Undecaprenyl-diphospho-N-acetylmuramoyl-(N-acetylglucosamine)-L-alanyl-D-glutamyl-meso-2,6-diaminopimeloyl-D-alanyl-D-alanine. Undecaprenyl-diphospho-N-acetylmuramoyl-L-alanyl-D-glutamyl-meso-2,6-diaminopimeloyl-D-alanyl-D-alanine + UDP-N-acetyl-alpha-D-glucosamine <=> Undecaprenyl-diphospho-N-acetylmuramoyl-(N-acetylglucosamine)-L-alanyl-D-glutamyl-meso-2,6-diaminopimeloyl-D-alanyl-D-alanine + UDP (R05032, EC 2.4.1.227). Catalysed by UDP-N-acetylglucosamine--N-acetylmuramyl-(pentapeptide) pyrophosphoryl-undecaprenol N-acetylglucosamine transferase: murG (MRBBS_0772).
* UDP-glucose <=> D-Glucose 1-phosphate. UDP-glucose + H2O <=> UMP + D-Glucose 1-phosphate (R00287, EC 3.6.1.9). Catalysed by nucleoside triphosphate diphosphatase: mazG.
* Sucrose <=> D-Glucose 1-phosphate. Sucrose + Orthophosphate <=> D-Fructose + D-Glucose 1-phosphate (R00803, EC 2.4.1.7). Catalysed by sucrose phosphorylase: ycjM (MRBBS_1140).
* D-Glucuronolactone <=> D-Glucarate. D-Glucuronolactone + NAD+ + 2 H2O <=> D-Glucarate + NADH + H+ (R02957, EC 1.2.1.3). Catalysed by aldehyde dehydrogenase (NAD+): MRBBS_3078, yfmT.
* 2,5-Dioxopentanoate <=> 2-Oxoglutarate. 2,5-Dioxopentanoate + NAD+ + H2O <=> 2-Oxoglutarate + NADH + H+ (R11768, EC 1.2.1.-). Catalysed by alpha-ketoglutaric semialdehyde dehydrogenase: aldHT (MRBBS_1100).
* O-Succinyl-L-homoserine <=> L-Homocysteine. O-Succinyl-L-homoserine + Hydrogen sulfide <=> L-Homocysteine + Succinate (R01288, EC 2.5.1.-). Catalysed by O-succinylhomoserine sulfhydrylase: metZ (MRBBS_2121).
* Indole-3-acetaldehyde <=> Indole-3-acetate. Indole-3-acetaldehyde + NAD+ + H2O <=> Indole-3-acetate + NADH + H+ (R02678, EC 1.2.1.3). Catalysed by aldehyde dehydrogenase (NAD+): MRBBS_3078, yfmT.
* (Indol-3-yl)acetamide <=> Indole-3-acetate. (Indol-3-yl)acetamide + H2O <=> Indole-3-acetate + Ammonia (R03096, EC 3.5.1.4). Catalysed by amidase: amiE.
* 3-Indoleacetonitrile <=> Indole-3-acetate. 3-Indoleacetonitrile + 2 H2O <=> Indole-3-acetate + Ammonia (R03093, EC 3.5.5.1). Catalysed by nitrilase: MRBBS_2036.
* Phenylacetyl-CoA <=> Phenylacetic acid. Phenylacetyl-CoA + H2O <=> Phenylacetic acid + CoA (R09840, EC 3.1.2.-). Catalysed by acyl-CoA thioesterase: paaI (MRBBS_3296).
* 3-Oxoadipyl-CoA <=> 3-Oxoadipate. Succinyl-CoA + 3-Oxoadipate <=> Succinate + 3-Oxoadipyl-CoA (R02990, EC 2.8.3.6). Catalysed by 3-oxoadipate CoA-transferase, alpha subunit: pcaI (MRBBS_1106); 3-oxoadipate CoA-transferase, beta subunit: pcaJ (MRBBS_1105).
* 3-Hydroxyanthranilate <=> Cinnavalininate. 2 3-Hydroxyanthranilate + 4 Oxygen <=> Cinnavalininate + 2 Superoxide + 2 Hydrogen peroxide + 2 H+ (R02670, EC 1.11.1.21). Catalysed by catalase-peroxidase: katG.
* Nicotinate D-ribonucleotide <=> Nicotinate. Nicotinate D-ribonucleotide + Diphosphate + ADP + Orthophosphate <=> Nicotinate + 5-Phospho-alpha-D-ribose 1-diphosphate + ATP + H2O + H+ (R01724, EC 6.3.4.21). Catalysed by nicotinate phosphoribosyltransferase: pncB (MRBBS_0405).
* Nicotinate <=> Nicotinamide. Nicotinamide + H2O <=> Nicotinate + Ammonia (R01268, EC 3.5.1.19). Catalysed by nicotinamidase/pyrazinamidase: MRBBS_0407.
* Nicotinate D-ribonucleotide <=> Deamino-NAD+. Deamino-NAD+ + H2O <=> AMP + Nicotinate D-ribonucleotide (R03004, EC 3.6.1.22, 3.6.1.9). Catalysed by NAD+ diphosphatase: nudC (MRBBS_2635); nucleoside triphosphate diphosphatase: mazG.
* Nicotinate D-ribonucleotide <=> Nicotinate D-ribonucleoside. Nicotinate D-ribonucleotide + H2O <=> Nicotinate D-ribonucleoside + Orthophosphate (R03346, EC 3.1.3.5). Catalysed by 5'/3'-nucleotidase: surE, surE1.
* NAD+ <=> NADP+. ATP + NAD+ <=> ADP + NADP+ (R00104, EC 2.7.1.23). Catalysed by NAD+ kinase: ppnK (MRBBS_2540).
* NAD+ <=> NADP+. NADPH + NAD+ <=> NADP+ + NADH (R00112, EC 1.6.1.1). Catalysed by NAD(P) transhydrogenase: sthA (MRBBS_1069).
* NAD+ <=> Nicotinamide. NAD+ + Histone N6-acetyl-L-lysine + H2O <=> Nicotinamide + Histone-L-lysine + O-Acetyl-ADP-ribose + H+ (R10633, EC 2.3.1.286). Catalysed by NAD-dependent protein deacetylase/lipoamidase: MRBBS_2785.
* NAD+ <=> Nicotinamide. NAD+ + Protein N6-acetyl-L-lysine + H2O <=> Nicotinamide + Protein lysine + O-Acetyl-ADP-ribose + H+ (R10634, EC 2.3.1.286). Catalysed by NAD-dependent protein deacetylase/lipoamidase: MRBBS_2785.
* NAD+ <=> NADP+. NADPH + NAD+ + H+ <=> NADP+ + NADH + H+ (R13176, EC 7.1.1.1). Catalysed by proton-translocating NAD(P)+ transhydrogenase subunit alpha: pntA (MRBBS_3050); proton-translocating NAD(P)+ transhydrogenase subunit beta: pntB (MRBBS_3049).
* dGDP <=> dGTP. dGTP + Pyruvate <=> dGDP + Phosphoenolpyruvate (R01858, EC 2.7.1.40). Catalysed by pyruvate kinase: pykA.
* dGDP <=> dGMP. ATP + dGMP <=> ADP + dGDP (R02090, EC 2.7.4.8). Catalysed by guanylate kinase: gmk.
* dCDP <=> dCMP. ATP + dCMP <=> ADP + dCDP (R01665, EC 2.7.4.25). Catalysed by CMP/dCMP kinase: cmk.
* 4-Methyl-2-oxopentanoate <=> L-Leucine. L-Leucine + H2O + NAD+ <=> 4-Methyl-2-oxopentanoate + Ammonia + NADH + H+ (R01088, EC 1.4.1.9). Catalysed by leucine dehydrogenase: ldh.
* Links Enzyme N6-(lipoyl)lysine + 4-Methyl-2-oxopentanoate and [Dihydrolipoyllysine-residue (2-methylpropanoyl)transferase] S-(3-methylbutanoyl)dihydrolipoyllysine. 4-Methyl-2-oxopentanoate + Enzyme N6-(lipoyl)lysine <=> [Dihydrolipoyllysine-residue (2-methylpropanoyl)transferase] S-(3-methylbutanoyl)dihydrolipoyllysine + CO2 (R01702, EC 1.2.4.4). Catalysed by 2-oxoisovalerate dehydrogenase E1 component subunit alpha: bkdA; 2-oxoisovalerate dehydrogenase E1 component subunit beta: bkdB.
* 2-(alpha-D-Mannosyl)-3-phosphoglycerate <=> 2-O-(alpha-D-Mannosyl)-D-glycerate. 2-(alpha-D-Mannosyl)-3-phosphoglycerate + H2O <=> 2-O-(alpha-D-Mannosyl)-D-glycerate + Orthophosphate (R05790, EC 3.1.3.70). Catalysed by mannosyl-3-phosphoglycerate phosphatase: yedP (MRBBS_1138).
* L-Alanine <=> Pyruvate. L-Alanine + NAD+ + H2O <=> Pyruvate + Ammonia + NADH + H+ (R00396, EC 1.4.1.1). Catalysed by alanine dehydrogenase: ald (MRBBS_0303); alanine dehydrogenase: ocd2 (MRBBS_1335), MRBBS_1336, ocd2 (MRBBS_1337).
* L-Alanine <=> D-Alanine (R00401, EC 5.1.1.1). Catalysed by alanine racemase: alr (MRBBS_0828).
* Formate <=> CO2. Formate + NAD+ <=> H+ + CO2 + NADH (R00519, EC 1.17.1.9). Catalysed by formate dehydrogenase major subunit: yjgC (MRBBS_0133), fdhA (MRBBS_3436); formate dehydrogenase iron-sulfur subunit: nuoF2 (MRBBS_0132), fdhB1 (MRBBS_3437); formate dehydrogenase subunit gamma: nuoE (MRBBS_0131), fdnI (MRBBS_3438).
* L-Citrulline <=> L-Arginine. L-Arginine + H2O <=> L-Citrulline + Ammonia (R00552, EC 3.5.3.6). Catalysed by arginine deiminase: arcA (MRBBS_0239).
* 4-Guanidinobutanamide <=> 4-Guanidinobutanoate. 4-Guanidinobutanamide + H2O <=> 4-Guanidinobutanoate + Ammonia (R03180, EC 3.5.1.4). Catalysed by amidase: amiE.
* 4-Guanidinobutanoate <=> 4-Aminobutanoate. 4-Guanidinobutanoate + H2O <=> 4-Aminobutanoate + Urea (R01990, EC 3.5.3.7). Catalysed by guanidinobutyrase: MRBBS_3401.
* L-Arginine <=> D-Arginine (R00567, EC 5.1.1.10). Catalysed by amino-acid racemase: ygeA.
* L-Arginine <=> Octopine. Octopine + H2O + Acceptor <=> L-Arginine + Pyruvate + Reduced acceptor (R12707). Catalysed by octopine oxidase subunit A: ooxA (MRBBS_1890); octopine oxidase subunit B: ooxB (MRBBS_1892).
* Indole <=> L-Tryptophan. L-Serine + Indole <=> L-Tryptophan + H2O (R00674, EC 4.2.1.20). Catalysed by tryptophan synthase alpha chain: trpA; tryptophan synthase beta chain: trpB.
* Pyridoxal phosphate <=> Pyridoxamine phosphate. Pyridoxamine phosphate + H2O + Oxygen <=> Pyridoxal phosphate + Ammonia + Hydrogen peroxide (R00277, EC 1.4.3.5). Catalysed by pyridoxamine 5'-phosphate oxidase: pdxH.
* Thiamine <=> 5-(2-Hydroxyethyl)-4-methylthiazole + 4-Amino-5-hydroxymethyl-2-methylpyrimidine. Thiamine + H2O <=> 4-Amino-5-hydroxymethyl-2-methylpyrimidine + 5-(2-Hydroxyethyl)-4-methylthiazole + H+ (R02133, EC 3.5.99.2). Catalysed by thiaminase (transcriptional activator TenA): MRBBS_1086.
* 4-Amino-5-aminomethyl-2-methylpyrimidine <=> 4-Amino-5-hydroxymethyl-2-methylpyrimidine. 4-Amino-5-aminomethyl-2-methylpyrimidine + H2O <=> 4-Amino-5-hydroxymethyl-2-methylpyrimidine + Ammonia (R09993, EC 3.5.99.2). Catalysed by thiaminase (transcriptional activator TenA): MRBBS_1086.
* Thymine <=> Thymidine. Thymidine + Orthophosphate <=> Thymine + 2-Deoxy-D-ribose 1-phosphate (R01570, EC 2.4.2.2). Catalysed by purine/pyrimidine-nucleoside phosphorylase: MRBBS_2815.
* dTTP <=> dTMP. dTTP + H2O <=> dTMP + Diphosphate (R11323, EC 3.6.1.9, 3.6.1.-). Catalysed by nucleoside triphosphate diphosphatase: mazG; nucleoside triphosphate pyrophosphatase: MRBBS_2706.
* dTMP <=> Thymine. dTMP + H2O <=> Thymine + 2-Deoxy-D-ribose 1-phosphate (R12956, EC 3.2.2.10). Catalysed by pyrimidine/purine-5'-nucleotide nucleosidase: ygdH.
* Thymidine <=> dTMP. dTMP + H2O <=> Thymidine + Orthophosphate (R01569, EC 3.1.3.5, 3.1.3.89). Catalysed by 5'/3'-nucleotidase: surE, surE1; 5'-deoxynucleotidase: yfbR.
* Toluene <=> 4-Cresol. Toluene + NADH + H+ + Oxygen <=> 4-Cresol + NAD+ + H2O (R05666, EC 1.14.13.236). Catalysed by toluene monooxygenase electron transfer component: tmoF.
* 7,8-Diaminononanoate <=> 8-Amino-7-(carboxyamino)nonanoate. 7,8-Diaminononanoate + CO2 <=> 8-Amino-7-(carboxyamino)nonanoate (R12933, EC 6.3.3.3). Catalysed by dethiobiotin synthetase: bioD.
* Pimeloyl-CoA <=> 6-Carboxyhex-2-enoyl-CoA. Pimeloyl-CoA + NAD+ <=> 6-Carboxyhex-2-enoyl-CoA + NADH + H+ (R05311, EC 1.3.1.62). Catalysed by pimeloyl-CoA dehydrogenase large subunit: mmgC (MRBBS_3175); pimeloyl-CoA dehydrogenase small subunit: yngJ (MRBBS_3176).
* 3-Hydroxypimeloyl-CoA <=> 3-Oxopimeloyl-CoA. 3-Hydroxypimeloyl-CoA + NAD+ <=> 3-Oxopimeloyl-CoA + NADH + H+ (R05305, EC 1.1.1.35). Catalysed by 3-hydroxyacyl-CoA dehydrogenase / enoyl-CoA hydratase / 3-hydroxybutyryl-CoA epimerase / enoyl-CoA isomerase: fadB; 3-hydroxyacyl-CoA dehydrogenase: ehhadh.
* 3-Oxopimeloyl-CoA <=> Glutaryl-CoA. 3-Oxopimeloyl-CoA + CoA <=> Glutaryl-CoA + Acetyl-CoA (R05586, EC 2.3.1.16). Catalysed by acetyl-CoA acyltransferase: fadA.
* Biotin <=> Biotinyl-5'-AMP. ATP + Biotin <=> Diphosphate + Biotinyl-5'-AMP (R01074, EC 6.3.4.15). Catalysed by BirA family transcriptional regulator, biotin operon repressor / biotin---[acetyl-CoA-carboxylase] ligase: birA (MRBBS_0595), birA (MRBBS_3429).
* Biotinyl-5'-AMP <=> Holo-[carboxylase]. Biotinyl-5'-AMP + Apo-[carboxylase] <=> AMP + Holo-[carboxylase] (R05145, EC 6.3.4.15). Catalysed by BirA family transcriptional regulator, biotin operon repressor / biotin---[acetyl-CoA-carboxylase] ligase: birA.
* (S)-Allantoin <=> (R)(-)-Allantoin (R03925, EC 5.1.99.3). Catalysed by allantoin racemase: hyuE (MRBBS_0848), hyuE (MRBBS_2275), hyuE (MRBBS_2282).
* Allantoate <=> (S)-Ureidoglycine. Allantoate + H2O <=> (S)-Ureidoglycine + Ammonia + CO2 (R02423, EC 3.5.3.9). Catalysed by allantoate deiminase: amaB (MRBBS_2283).
* (S)-Ureidoglycine <=> (S)-Ureidoglycolate. (S)-Ureidoglycine + H2O <=> (S)-Ureidoglycolate + Ammonia (R05554, EC 3.5.3.26). Catalysed by (S)-ureidoglycine aminohydrolase: ylbA (MRBBS_0850).
* (S)-Ureidoglycolate <=> Urea. (S)-Ureidoglycolate <=> Glyoxylate + Urea (R00776, EC 4.3.2.3). Catalysed by ureidoglycolate lyase: allA (MRBBS_0851).
* Urea <=> Urea-1-carboxylate. ATP + Urea + HCO3- <=> ADP + Orthophosphate + Urea-1-carboxylate (R00774, EC 6.3.4.6). Catalysed by urea/guanidine carboxylase: MRBBS_3240.
* Urea-1-carboxylate <=> CO2. Urea-1-carboxylate + H2O <=> 2 CO2 + 2 Ammonia (R00005, EC 3.5.1.54). Catalysed by allophanate hydrolase: MRBBS_3249, MRBBS_3260.
* Urea <=> HCO3-. Urea + 2 H2O <=> HCO3- + 2 Ammonia (R13420, EC 3.5.1.5). Catalysed by urease subunit alpha: ureC (MRBBS_3024); urease subunit beta: ureB (MRBBS_3025); urease subunit gamma: ureA (MRBBS_3026).
* HCO3- <=> CO2. HCO3- + H+ <=> CO2 + H2O (R10092, EC 4.2.1.1). Catalysed by carbonic anhydrase: can (MRBBS_1049).
* S-Adenosyl-L-homocysteine <=> S-Inosyl-L-homocysteine. S-Adenosyl-L-homocysteine + H2O <=> S-Inosyl-L-homocysteine + Ammonia (R00193, EC 3.5.4.28). Catalysed by 5-methylthioadenosine/S-adenosylhomocysteine deaminase: mtaD.
* 4a-Hydroxytetrahydrobiopterin <=> Dihydrobiopterin. 4a-Hydroxytetrahydrobiopterin <=> Dihydrobiopterin + H2O (R04734, EC 4.2.1.96). Catalysed by 4a-hydroxytetrahydrobiopterin dehydratase: MRBBS_3774.
* Tetrahydrobiopterin <=> 7,8-Dihydrobiopterin. Tetrahydrobiopterin + NADP+ <=> 7,8-Dihydrobiopterin + NADPH + H+ (R11765, EC 1.5.1.3). Catalysed by dihydrofolate reductase: dhfrIII.
* O-Acetyl-L-serine <=> S-Sulfo-L-cysteine. O-Acetyl-L-serine + Thiosulfate <=> S-Sulfo-L-cysteine + Acetate (R03132, EC 2.5.1.144). Catalysed by S-sulfo-L-cysteine synthase (O-acetyl-L-serine-dependent): cysM (MRBBS_2646).
* L-2,4-Diaminobutanoate <=> 1,3-Diaminopropane. L-2,4-Diaminobutanoate <=> 1,3-Diaminopropane + CO2 (R07650, EC 4.1.1.86). Catalysed by L-2,4-diaminobutyrate decarboxylase: ddc (MRBBS_3775).
* Reduced FMN <=> Dimethylbenzimidazole. Reduced FMN + Oxygen <=> Dimethylbenzimidazole + D-Erythrose 4-phosphate + H2O (R09083, EC 1.13.11.79). Catalysed by 5,6-dimethylbenzimidazole synthase: bluB (MRBBS_0221).
* Reduced FMN <=> Prenylated FMNH2. Dimethylallyl phosphate + Reduced FMN <=> Prenylated FMNH2 + Orthophosphate (R11225, EC 2.5.1.129). Catalysed by flavin prenyltransferase: MRBBS_0817.
* Formaldehyde <=> Formate. Formaldehyde + NAD+ + H2O <=> Formate + NADH + H+ (R00604, EC 1.2.1.46). Catalysed by glutathione-independent formaldehyde dehydrogenase: fdhA (MRBBS_0440).
* S-(Hydroxymethyl)glutathione <=> S-Formylglutathione. S-(Hydroxymethyl)glutathione + NAD+ <=> S-Formylglutathione + NADH + H+ (R06983, EC 1.1.1.284). Catalysed by S-(hydroxymethyl)glutathione dehydrogenase / alcohol dehydrogenase: frmA.
* S-Formylglutathione <=> Formate. S-Formylglutathione + H2O <=> Formate + Glutathione (R00527, EC 3.1.2.12). Catalysed by S-formylglutathione hydrolase: MRBBS_0197.
* Trimethylamine <=> Trimethylamine N-oxide. Trimethylamine + 2 Ferricytochrome c + H2O <=> Trimethylamine N-oxide + 2 Ferrocytochrome c + 2 H+ (R02560, EC 1.7.2.3). Catalysed by trimethylamine-N-oxide reductase (cytochrome c): dmsA (MRBBS_0012).
* Trimethylamine <=> Trimethylamine N-oxide. Trimethylamine + NADPH + H+ + Oxygen <=> Trimethylamine N-oxide + NADP+ + H2O (R05623, EC 1.14.13.148). Catalysed by trimethylamine monooxygenase: MRBBS_3053.
* (GalNAc)2 (GlcA)1 (S)2 <=> DWA-2. G12336 + H2O <=> DWA-2 + N-Acetylgalactosamine 4-sulfate (R07825, EC 3.2.1.35). Catalysed by hyaluronoglucosaminidase: MRBBS_3509.
* Molybdoenzyme molybdenum cofactor <=> Guanylyl molybdenum cofactor. Molybdoenzyme molybdenum cofactor + GTP <=> Guanylyl molybdenum cofactor + Diphosphate (R11581, EC 2.7.7.77). Catalysed by molybdenum cofactor guanylyltransferase: mobA (MRBBS_0490), mobA (MRBBS_3425).
* Molybdoenzyme molybdenum cofactor <=> Cytidylyl molybdenum cofactor. Molybdoenzyme molybdenum cofactor + CTP <=> Cytidylyl molybdenum cofactor + Diphosphate (R11582, EC 2.7.7.76). Catalysed by molybdenum cofactor cytidylyltransferase: pucB (MRBBS_1250).
* 5-Oxoproline <=> L-Glutamate. ATP + 5-Oxoproline + 2 H2O <=> ADP + Orthophosphate + L-Glutamate (R00251, EC 3.5.2.9). Catalysed by 5-oxoprolinase (ATP-hydrolysing) subunit A: MRBBS_1494.
* Propanoate <=> Propanoyl-CoA. ATP + Propanoate + CoA <=> ADP + Orthophosphate + Propanoyl-CoA (R00920, EC 6.2.1.13). Catalysed by acetate---CoA ligase (ADP-forming): MRBBS_1009.
* Propanoate <=> Propanoyl-CoA. ATP + Propanoate + CoA <=> AMP + Diphosphate + Propanoyl-CoA (R00925, EC 6.2.1.1, 6.2.1.17). Catalysed by acetyl-CoA synthetase: acsA; propionyl-CoA synthetase: MRBBS_2341.
* Propanoate <=> Propanoyl phosphate. ATP + Propanoate <=> ADP + Propanoyl phosphate (R01353, EC 2.7.2.1). Catalysed by acetate kinase: ackA.
* D-Tagatose 6-phosphate <=> D-Tagatose 1,6-bisphosphate. D-Tagatose 6-phosphate + ATP <=> D-Tagatose 1,6-bisphosphate + ADP (R03236, EC 2.7.1.11). Catalysed by ATP-dependent phosphofructokinase / diphosphate-dependent phosphofructokinase: pfp.
* myo-Inositol 4-phosphate <=> myo-Inositol. myo-Inositol 4-phosphate + H2O <=> myo-Inositol + Orthophosphate (R01186, EC 3.1.3.25). Catalysed by myo-inositol-1(or 4)-monophosphatase: suhB.
* N-Carbamoylputrescine <=> Putrescine. N-Carbamoylputrescine + H2O <=> Putrescine + CO2 + Ammonia (R01152, EC 3.5.1.53). Catalysed by N-carbamoylputrescine amidase: MRBBS_2024.
* 4-Aminobutyraldehyde <=> 4-Aminobutanoate. 4-Aminobutyraldehyde + NADP+ + H2O <=> 4-Aminobutanoate + NADPH + H+ (R01986, EC 1.2.1.3). Catalysed by aldehyde dehydrogenase (NAD+): MRBBS_3078, yfmT.
